A KEGG organism pathway
Organism: Flammeovirga pectinis (Prokaryotes > Bacteria > Bacteroidota > Flammeovirga)
Genes are placed on KEGG's reference pathway by orthology. The organism may not use every step.
Only part of this genome's gene assignments is listed here.

[Reaction sequence 1 (genes listed for only part of it)]
(1) L-Glutamate => L-Glutamyl-tRNA(Glu). tRNA(Glu) + L-Glutamate + ATP <=> L-Glutamyl-tRNA(Glu) + Diphosphate + AMP (R05578, EC 6.1.1.17). Catalysed by glutamyl-tRNA synthetase: EI427_04440, EI427_19915.
(2) L-Glutamyl-tRNA(Glu) => (S)-4-Amino-5-oxopentanoate. L-Glutamyl-tRNA(Glu) + NADPH + H+ <=> (S)-4-Amino-5-oxopentanoate + tRNA(Glu) + NADP+ (R04109, EC 1.2.1.70). Catalysed by glutamyl-tRNA reductase: hemA (EI427_12595).
(3) (S)-4-Amino-5-oxopentanoate => 5-Aminolevulinate. 5-Aminolevulinate <=> (S)-4-Amino-5-oxopentanoate (R02272, EC 5.4.3.8). Catalysed by glutamate-1-semialdehyde 2,1-aminomutase: hemL (EI427_08910).
(4) 5-Aminolevulinate => Porphobilinogen. 2 5-Aminolevulinate <=> Porphobilinogen + 2 H2O (R00036, EC 4.2.1.24). Catalysed by porphobilinogen synthase: hemB (EI427_04590).
(5) Porphobilinogen => Hydroxymethylbilane. Reaction R00084.
(6) Hydroxymethylbilane => Uroporphyrinogen III. Reaction R03165.
(7) Uroporphyrinogen III => Coproporphyrinogen III. Uroporphyrinogen III <=> Coproporphyrinogen III + 4 CO2 (R03197, EC 4.1.1.37). Catalysed by uroporphyrinogen decarboxylase: hemE (EI427_08320).
(8) Coproporphyrinogen III => Protoporphyrinogen IX. Coproporphyrinogen III + 2 S-Adenosyl-L-methionine <=> Protoporphyrinogen IX + 2 CO2 + 2 L-Methionine + 2 5'-Deoxyadenosine (R06895, EC 1.3.98.3). Catalysed by oxygen-independent coproporphyrinogen III oxidase: hemN (EI427_02060).
(9) Protoporphyrinogen IX => Protoporphyrin. Protoporphyrinogen IX + 3 Oxygen <=> Protoporphyrin + 3 Hydrogen peroxide (R03222, EC 1.3.3.4). Catalysed by protoporphyrinogen/coproporphyrinogen III oxidase: hemG (EI427_07245).
(10) Protoporphyrin => Heme. Reaction R00310.

[Reaction sequence 2]
(1) L-Aspartate => Iminoaspartate. L-Aspartate + Oxygen <=> Iminoaspartate + Hydrogen peroxide (R00481, EC 1.4.3.16). Catalysed by L-aspartate oxidase: nadB (EI427_10255).
(2) Iminoaspartate => Quinolinate. Quinolinate + 2 H2O + Orthophosphate <=> Iminoaspartate + Glycerone phosphate (R04292, EC 2.5.1.72). Catalysed by quinolinate synthase: nadA (EI427_10250).
(3) Quinolinate => Nicotinate D-ribonucleotide. Nicotinate D-ribonucleotide + Diphosphate + CO2 <=> Quinolinate + 5-Phospho-alpha-D-ribose 1-diphosphate (R03348, EC 2.4.2.19). Catalysed by nicotinate-nucleotide pyrophosphorylase (carboxylating): nadC (EI427_12350).
(4) Nicotinate D-ribonucleotide => Deamino-NAD+. ATP + Nicotinate D-ribonucleotide <=> Diphosphate + Deamino-NAD+ (R03005, EC 2.7.7.18). Catalysed by nicotinate-nucleotide adenylyltransferase: EI427_18305.
(5) Deamino-NAD+ => NAD+. ATP + Deamino-NAD+ + L-Glutamine + H2O <=> AMP + Diphosphate + NAD+ + L-Glutamate (R00257, EC 6.3.5.1). Catalysed by NAD+ synthase (glutamine-hydrolysing): nadE (EI427_06720).

[Reaction sequence 3]
(1) Pimeloyl-[acyl-carrier protein] => 8-Amino-7-oxononanoate. Pimeloyl-[acyl-carrier protein] + L-Alanine <=> 8-Amino-7-oxononanoate + Acyl-carrier protein + CO2 (R10124, EC 2.3.1.47). Catalysed by 8-amino-7-oxononanoate synthase: EI427_09345.
(2) New starting compound: Pimeloyl-CoA => 8-Amino-7-oxononanoate. Pimeloyl-CoA + L-Alanine <=> 8-Amino-7-oxononanoate + CoA + CO2 (R03210, EC 2.3.1.47). Catalysed by 8-amino-7-oxononanoate synthase: EI427_09345.
(3) 8-Amino-7-oxononanoate => 7,8-Diaminononanoate. S-Adenosyl-L-methionine + 8-Amino-7-oxononanoate <=> S-Adenosyl-4-methylthio-2-oxobutanoate + 7,8-Diaminononanoate (R03231, EC 2.6.1.62). Catalysed by adenosylmethionine---8-amino-7-oxononanoate aminotransferase: bioA (EI427_09365).
(4) 7,8-Diaminononanoate => Dethiobiotin. ATP + 7,8-Diaminononanoate + CO2 <=> ADP + Orthophosphate + Dethiobiotin (R03182, EC 6.3.3.3). Catalysed by dethiobiotin synthetase: bioD (EI427_09360).
(5) Dethiobiotin => Biotin. Dethiobiotin + Sulfur donor + 2 S-Adenosyl-L-methionine + 2 e- + 2 H+ <=> Biotin + 2 L-Methionine + 2 5'-Deoxyadenosine (R01078, EC 2.8.1.6). Catalysed by biotin synthase: bioB (EI427_09340).

[Reaction sequence 4 (genes listed for only part of it)]
(1) L-Valine <=> 3-Methyl-2-oxobutanoic acid. L-Valine + 2-Oxoglutarate <=> 3-Methyl-2-oxobutanoic acid + L-Glutamate (R01214, EC 2.6.1.42). Catalysed by branched-chain amino acid aminotransferase: ilvE (EI427_12530).
(2) 3-Methyl-2-oxobutanoic acid => 2-Dehydropantoate. 5,10-Methylenetetrahydrofolate + 3-Methyl-2-oxobutanoic acid + H2O <=> Tetrahydrofolate + 2-Dehydropantoate (R01226, EC 2.1.2.11). Catalysed by 3-methyl-2-oxobutanoate hydroxymethyltransferase: panB (EI427_18460).
(3) 2-Dehydropantoate => (R)-Pantoate. Reaction R02472.
(4) New starting compound: L-Aspartate => beta-Alanine. L-Aspartate <=> beta-Alanine + CO2 (R00489, EC 4.1.1.11). Catalysed by aspartate 1-decarboxylase: EI427_10085; tyrosine decarboxylase / aspartate 1-decarboxylase: EI427_21825.
(5) (R)-Pantoate + beta-Alanine => Pantothenate. ATP + (R)-Pantoate + beta-Alanine <=> AMP + Diphosphate + Pantothenate (R02473, EC 6.3.2.1). Catalysed by pantoate--beta-alanine ligase: EI427_08895.

[Reaction sequence 5]
(1) Octanoyl-[acp] => [Lipoyl-carrier protein E2]-N6-octanoyl-L-lysine. Octanoyl-[acp] + Lipoyl-carrier protein E2 <=> [Lipoyl-carrier protein E2]-N6-octanoyl-L-lysine + Acyl-carrier protein (R12427, EC 2.3.1.181). Catalysed by lipoyl(octanoyl) transferase: lipB (EI427_19730).
(2) [Lipoyl-carrier protein E2]-N6-octanoyl-L-lysine => Enzyme N6-(dihydrolipoyl)lysine. [Lipoyl-carrier protein E2]-N6-octanoyl-L-lysine + [Fe-S] cluster scaffold protein carrying a [4Fe-4S]2+ cluster + 2 S-Adenosyl-L-methionine + 2 Reduced [2Fe-2S] ferredoxin + 8 H+ <=> Enzyme N6-(dihydrolipoyl)lysine + [Fe-S] cluster scaffold protein + 2 Hydrogen sulfide + 4 Fe2+ + 2 L-Methionine + 2 5'-Deoxyadenosine + 2 Oxidized [2Fe-2S] ferredoxin (R12423, EC 2.8.1.8). Catalysed by lipoyl synthase: lipA (EI427_16090).
(3) From the substrate of step 1: Octanoyl-[acp] => [Glycine cleavage system H]-N6-octanoyl-L-lysine. Octanoyl-[acp] + Glycine cleavage system H <=> [Glycine cleavage system H]-N6-octanoyl-L-lysine + Acyl-carrier protein (R12428, EC 2.3.1.181). Catalysed by lipoyl(octanoyl) transferase: lipB.
(4) [Glycine cleavage system H]-N6-octanoyl-L-lysine => Dihydrolipoylprotein. [Glycine cleavage system H]-N6-octanoyl-L-lysine + [Fe-S] cluster scaffold protein carrying a [4Fe-4S]2+ cluster + 2 S-Adenosyl-L-methionine + 2 Reduced [2Fe-2S] ferredoxin + 8 H+ <=> Dihydrolipoylprotein + [Fe-S] cluster scaffold protein + 2 Hydrogen sulfide + 4 Fe2+ + 2 L-Methionine + 2 5'-Deoxyadenosine + 2 Oxidized [2Fe-2S] ferredoxin (R12424, EC 2.8.1.8). Catalysed by lipoyl synthase: lipA.

[Reaction sequence 6 (genes listed for only part of it)]
(1) Malonyl-[acyl-carrier protein] => Malonyl-[acp] methyl ester. S-Adenosyl-L-methionine + Malonyl-[acyl-carrier protein] <=> S-Adenosyl-L-homocysteine + Malonyl-[acp] methyl ester (R09543, EC 2.1.1.197). Catalysed by malonyl-CoA O-methyltransferase: bioC (EI427_09355).
(2) Malonyl-[acp] methyl ester => 3-Ketoglutaryl-[acp] methyl ester. Malonyl-[acp] methyl ester + Malonyl-[acyl-carrier protein] <=> 3-Ketoglutaryl-[acp] methyl ester + CO2 + Acyl-carrier protein (R10115, EC 2.3.1.179). Catalysed by 3-oxoacyl-[acyl-carrier-protein] synthase II: fabF (EI427_13060).
(3) 3-Ketoglutaryl-[acp] methyl ester => 3-Hydroxyglutaryl-[acp] methyl ester. 3-Ketoglutaryl-[acp] methyl ester + NADPH + H+ <=> 3-Hydroxyglutaryl-[acp] methyl ester + NADP+ (R10116, EC 1.1.1.100). Catalysed by 3-oxoacyl-[acyl-carrier protein] reductase: fabG (EI427_01130).
(4) 3-Hydroxyglutaryl-[acp] methyl ester => Enoylglutaryl-[acp] methyl ester. Reaction R10117.
(5) Enoylglutaryl-[acp] methyl ester => Glutaryl-[acp] methyl ester. Reaction R10118.
(6) Glutaryl-[acp] methyl ester => 3-Ketopimeloyl-[acp] methyl ester. Glutaryl-[acp] methyl ester + Malonyl-[acyl-carrier protein] <=> 3-Ketopimeloyl-[acp] methyl ester + CO2 + Acyl-carrier protein (R10119, EC 2.3.1.179). Catalysed by 3-oxoacyl-[acyl-carrier-protein] synthase II: fabF.
(7) 3-Ketopimeloyl-[acp] methyl ester => 3-Hydroxypimeloyl-[acp] methyl ester. 3-Ketopimeloyl-[acp] methyl ester + NADPH + H+ <=> 3-Hydroxypimeloyl-[acp] methyl ester + NADP+ (R10120, EC 1.1.1.100). Catalysed by 3-oxoacyl-[acyl-carrier protein] reductase: fabG.
(8) 3-Hydroxypimeloyl-[acp] methyl ester => Enoylpimeloyl-[acp] methyl ester. Reaction R10121.
(9) Enoylpimeloyl-[acp] methyl ester => Pimeloyl-[acyl-carrier protein] methyl ester. Reaction R10122.
(10) Pimeloyl-[acyl-carrier protein] methyl ester => Pimeloyl-[acyl-carrier protein]. Pimeloyl-[acyl-carrier protein] methyl ester + H2O <=> Pimeloyl-[acyl-carrier protein] + Methanol (R09725, EC 3.1.1.85). Catalysed by pimeloyl-[acyl-carrier protein] methyl ester esterase: EI427_09350.

[Reaction sequence 7 (genes listed for only part of it)]
(1) Tetrahydrofolate => 5,10-Methylenetetrahydrofolate. Reaction R00945.
(2) 5,10-Methylenetetrahydrofolate <=> 5,10-Methenyltetrahydrofolate. 5,10-Methylenetetrahydrofolate + NADP+ <=> 5,10-Methenyltetrahydrofolate + NADPH (R01220, EC 1.5.1.5). Catalysed by methylenetetrahydrofolate dehydrogenase (NADP+) / methenyltetrahydrofolate cyclohydrolase: folD (EI427_06900).
(3) 5,10-Methenyltetrahydrofolate <=> 10-Formyltetrahydrofolate. 5,10-Methenyltetrahydrofolate + H2O <=> 10-Formyltetrahydrofolate + H+ (R01655, EC 3.5.4.9). Catalysed by methylenetetrahydrofolate dehydrogenase (NADP+) / methenyltetrahydrofolate cyclohydrolase: folD.
(4) 10-Formyltetrahydrofolate => Tetrahydrofolate. Tetrahydrofolate + Formate + ATP <=> ADP + Orthophosphate + 10-Formyltetrahydrofolate (R00943, EC 6.3.4.3). Catalysed by formate--tetrahydrofolate ligase: EI427_01730.

[Reaction sequence 8 (genes listed for only part of it)]
(1) GTP => (8S)-3',8-Cyclo-7,8-dihydroguanosine 5'-triphosphate. GTP + S-Adenosyl-L-methionine + Reduced acceptor <=> (8S)-3',8-Cyclo-7,8-dihydroguanosine 5'-triphosphate + 5'-Deoxyadenosine + L-Methionine + Acceptor (R09394, EC 4.1.99.22). Catalysed by GTP 3',8-cyclase: moaA (EI427_10390).
(2) (8S)-3',8-Cyclo-7,8-dihydroguanosine 5'-triphosphate => Precursor Z. (8S)-3',8-Cyclo-7,8-dihydroguanosine 5'-triphosphate + H2O <=> Precursor Z + Diphosphate (R11372, EC 4.6.1.17). Catalysed by cyclic pyranopterin monophosphate synthase: moaC (EI427_10270).
(3) Precursor Z => Molybdopterin. Precursor Z + 2 Thiocarboxy-[sulfur-carrier protein] <=> Molybdopterin + 2 Sulfur-carrier protein (R09395, EC 2.8.1.12). Catalysed by molybdopterin synthase catalytic subunit: EI427_10340.
(4) Molybdopterin => Adenylated molybdopterin. Reaction R09726.
(5) Adenylated molybdopterin => Molybdoenzyme molybdenum cofactor. Reaction R09735.

[Further reactions]
  Uroporphyrinogen III => Precorrin 2. 2 S-Adenosyl-L-methionine + Uroporphyrinogen III <=> 2 S-Adenosyl-L-homocysteine + Precorrin 2 (R03194, EC 2.1.1.107). Catalysed by uroporphyrin-III C-methyltransferase: cobA (EI427_04130), cobA (EI427_10300).
  Cobalt-sirohydrochlorin => Cobalt-factor III. Cobalt-sirohydrochlorin + S-Adenosyl-L-methionine <=> Cobalt-factor III + S-Adenosyl-L-homocysteine (R05808, EC 2.1.1.151). Catalysed by precorrin-2/cobalt-factor-2 C20-methyltransferase: cobI (EI427_24950).
  Cobalt-dihydro-precorrin 6 => Cobalt-precorrin 7. Cobalt-dihydro-precorrin 6 + S-Adenosyl-L-methionine <=> Cobalt-precorrin 7 + S-Adenosyl-L-homocysteine + CO2 (R07774, EC 2.1.1.196). Catalysed by precorrin-6B C5,15-methyltransferase / cobalt-precorrin-6B C5,C15-methyltransferase: cbiE (EI427_24960).
  Cobalt-precorrin 7 => Cobalt-precorrin 8. Cobalt-precorrin 7 + S-Adenosyl-L-methionine <=> Cobalt-precorrin 8 + S-Adenosyl-L-homocysteine (R07775, EC 2.1.1.289). Catalysed by precorrin-6B C5,15-methyltransferase / cobalt-precorrin-6B C5,C15-methyltransferase: cbiE.
  Isochorismate => 2-Succinyl-5-enolpyruvyl-6-hydroxy-3-cyclohexene-1-carboxylate. Isochorismate + 2-Oxoglutarate <=> 2-Succinyl-5-enolpyruvyl-6-hydroxy-3-cyclohexene-1-carboxylate + CO2 (R08165, EC 2.2.1.9). Catalysed by 2-succinyl-5-enolpyruvyl-6-hydroxy-3-cyclohexene-1-carboxylate synthase: menD (EI427_05190).
  (1R,6R)-6-Hydroxy-2-succinylcyclohexa-2,4-diene-1-carboxylate => 2-Succinylbenzoate. 2-Succinylbenzoate + H2O <=> (1R,6R)-6-Hydroxy-2-succinylcyclohexa-2,4-diene-1-carboxylate (R04031, EC 4.2.1.113). Catalysed by o-succinylbenzoate synthase: EI427_06850.
  1,4-Dihydroxy-2-naphthoyl-CoA => 1,4-Dihydroxy-2-naphthoate. 1,4-Dihydroxy-2-naphthoyl-CoA + H2O <=> 1,4-Dihydroxy-2-naphthoate + CoA (R07262, EC 3.1.2.28). Catalysed by 1,4-dihydroxy-2-naphthoyl-CoA hydrolase: EI427_12365.
  Precorrin 2 => Precorrin 3A. S-Adenosyl-L-methionine + Precorrin 2 <=> S-Adenosyl-L-homocysteine + Precorrin 3A + H+ (R03948, EC 2.1.1.130). Catalysed by precorrin-2/cobalt-factor-2 C20-methyltransferase: cobI.
  Precorrin 6Y => Precorrin 8X. 2 S-Adenosyl-L-methionine + Precorrin 6Y <=> 2 S-Adenosyl-L-homocysteine + Precorrin 8X + CO2 (R05149, EC 2.1.1.132). Catalysed by precorrin-6B C5,15-methyltransferase / cobalt-precorrin-6B C5,C15-methyltransferase: cbiE.
  Hydrogenobyrinate a,c diamide => Cob(II)yrinate a,c diamide. Hydrogenobyrinate a,c diamide + Cobalt ion + ATP + H2O <=> Cob(II)yrinate a,c diamide + Orthophosphate + ADP + H+ (R05227, EC 6.6.1.2). Catalysed by cobaltochelatase CobN: cobN (EI427_25015).
  2,5-Diamino-6-(5-phospho-D-ribosylamino)pyrimidin-4(3H)-one => 5-Amino-6-(5'-phosphoribosylamino)uracil. 2,5-Diamino-6-(5-phospho-D-ribosylamino)pyrimidin-4(3H)-one + H2O <=> 5-Amino-6-(5'-phosphoribosylamino)uracil + Ammonia (R03459, EC 3.5.4.26). Catalysed by diaminohydroxyphosphoribosylaminopyrimidine deaminase / 5-amino-6-(5-phosphoribosylamino)uracil reductase: ribD (EI427_03580).
  5-Amino-6-(5'-phosphoribosylamino)uracil => 5-Amino-6-(5'-phospho-D-ribitylamino)uracil. 5-Amino-6-(5'-phospho-D-ribitylamino)uracil + NADP+ <=> 5-Amino-6-(5'-phosphoribosylamino)uracil + NADPH + H+ (R03458, EC 1.1.1.193). Catalysed by diaminohydroxyphosphoribosylaminopyrimidine deaminase / 5-amino-6-(5-phosphoribosylamino)uracil reductase: ribD.
  Riboflavin => FMN. ATP + Riboflavin <=> ADP + FMN (R00549, EC 2.7.1.26). Catalysed by riboflavin kinase / FMN adenylyltransferase: EI427_02020.
  FMN => FAD. ATP + FMN <=> Diphosphate + FAD (R00161, EC 2.7.7.2). Catalysed by riboflavin kinase / FMN adenylyltransferase: EI427_02020.
  L-Tyrosine => Iminoglycine. L-Tyrosine + S-Adenosyl-L-methionine + Reduced acceptor <=> Iminoglycine + 4-Cresol + 5'-Deoxyadenosine + L-Methionine + Acceptor (R10246, EC 4.1.99.19). Catalysed by 2-iminoacetate synthase: thiH (EI427_15120).
  1-Deoxy-D-xylulose 5-phosphate + Iminoglycine + Thiocarboxy-[sulfur-carrier protein] => 2-[(2R,5Z)-2-Carboxy-4-methylthiazol-5(2H)-ylidene]ethyl phosphate. 1-Deoxy-D-xylulose 5-phosphate + Iminoglycine + Thiocarboxy-[sulfur-carrier protein] <=> 2-[(2R,5Z)-2-Carboxy-4-methylthiazol-5(2H)-ylidene]ethyl phosphate + Sulfur-carrier protein + 2 H2O (R10247, EC 2.8.1.10). Catalysed by thiazole synthase: EI427_15115.
  Aminoimidazole ribotide => 4-Amino-2-methyl-5-(phosphooxymethyl)pyrimidine. Aminoimidazole ribotide + S-Adenosyl-L-methionine <=> 4-Amino-2-methyl-5-(phosphooxymethyl)pyrimidine + 5'-Deoxyadenosine + L-Methionine + Formate + CO (R03472, EC 4.1.99.17). Catalysed by phosphomethylpyrimidine synthase: thiC (EI427_15095).
  Thiamin monophosphate => Thiamin diphosphate. ATP + Thiamin monophosphate <=> ADP + Thiamin diphosphate (R00617, EC 2.7.4.16). Catalysed by thiamine-monophosphate kinase: thiL (EI427_07600).
  Demethylmenaquinol => Menaquinol. Demethylmenaquinol + S-Adenosyl-L-methionine <=> Menaquinol + S-Adenosyl-L-homocysteine (R09736, EC 2.1.1.163). Catalysed by demethylmenaquinone methyltransferase / 2-methoxy-6-polyprenyl-1,4-benzoquinol methylase: ubiE (EI427_20240).
  2-Methoxy-6-all-trans-polyprenyl-1,4-benzoquinol => 5-Methoxy-2-methyl-3-(all-trans-polyprenyl)benzene-1,4-diol. S-Adenosyl-L-methionine + 2-Methoxy-6-all-trans-polyprenyl-1,4-benzoquinol <=> S-Adenosyl-L-homocysteine + 5-Methoxy-2-methyl-3-(all-trans-polyprenyl)benzene-1,4-diol (R09737, EC 2.1.1.201). Catalysed by demethylmenaquinone methyltransferase / 2-methoxy-6-polyprenyl-1,4-benzoquinol methylase: ubiE.
  Adenosyl cobyrinate hexaamide => Adenosyl cobinamide. ATP + Adenosyl cobyrinate hexaamide + (R)-1-Aminopropan-2-ol <=> ADP + Orthophosphate + Adenosyl cobinamide (R07302, EC 6.3.1.10). Catalysed by adenosylcobinamide-phosphate synthase: cobD (EI427_24925).
  Adenosyl cobyrinate hexaamide => Adenosyl cobinamide phosphate. Adenosyl cobyrinate hexaamide + D-1-Aminopropan-2-ol O-phosphate + ATP <=> Adenosyl cobinamide phosphate + ADP + Orthophosphate (R06529, EC 6.3.1.10). Catalysed by adenosylcobinamide-phosphate synthase: cobD.
  Dimethylbenzimidazole => N1-(5-Phospho-alpha-D-ribosyl)-5,6-dimethylbenzimidazole. Nicotinate D-ribonucleotide + Dimethylbenzimidazole <=> Nicotinate + N1-(5-Phospho-alpha-D-ribosyl)-5,6-dimethylbenzimidazole + H+ (R04148, EC 2.4.2.21). Catalysed by nicotinate-nucleotide--dimethylbenzimidazole phosphoribosyltransferase: cobT (EI427_18440).
  Coproporphyrinogen III => Coproporphyrin III. Coproporphyrinogen III + 3 Oxygen <=> Coproporphyrin III + 3 Hydrogen peroxide (R04178, EC 1.3.3.15). Catalysed by protoporphyrinogen/coproporphyrinogen III oxidase: hemG.
  D-Fructose 6-phosphate => D-Mannose 6-phosphate. D-Mannose 6-phosphate <=> D-Fructose 6-phosphate (R00772, EC 5.3.1.8). Catalysed by mannose-6-phosphate isomerase: manA (EI427_11505).
  7,8-Dihydroneopterin => 6-(Hydroxymethyl)-7,8-dihydropterin. 7,8-Dihydroneopterin <=> Glycolaldehyde + 6-(Hydroxymethyl)-7,8-dihydropterin (R03504, EC 4.1.2.25). Catalysed by 7,8-dihydroneopterin aldolase/epimerase/oxygenase: folB (EI427_12330).
  6-(Hydroxymethyl)-7,8-dihydropterin => Dihydropteroate. 6-(Hydroxymethyl)-7,8-dihydropterin + 4-Aminobenzoate <=> Dihydropteroate + H2O (R03066, EC 2.5.1.15). Catalysed by dihydropteroate synthase: folP (EI427_02990).
  6-Hydroxymethyl-7,8-dihydropterin diphosphate => Dihydropteroate. 6-Hydroxymethyl-7,8-dihydropterin diphosphate + 4-Aminobenzoate <=> Diphosphate + Dihydropteroate (R03067, EC 2.5.1.15). Catalysed by dihydropteroate synthase: folP.
  3-Amino-2-oxopropyl phosphate => Pyridoxine phosphate. 3-Amino-2-oxopropyl phosphate + 1-Deoxy-D-xylulose 5-phosphate <=> Pyridoxine phosphate + Orthophosphate + 2 H2O (R05838, EC 2.6.99.2). Catalysed by pyridoxine 5-phosphate synthase: EI427_11815.
  Pyridoxine phosphate => Pyridoxal phosphate. Pyridoxine phosphate + Oxygen <=> Hydrogen peroxide + Pyridoxal phosphate (R00278, EC 1.4.3.5). Catalysed by pyridoxamine 5'-phosphate oxidase: pdxH (EI427_11850).
  D-4'-Phosphopantothenate => (R)-4'-Phosphopantothenoyl-L-cysteine. CTP + D-4'-Phosphopantothenate + L-Cysteine <=> CMP + Diphosphate + (R)-4'-Phosphopantothenoyl-L-cysteine (R04231, EC 6.3.2.5). Catalysed by phosphopantothenoylcysteine decarboxylase / phosphopantothenate---cysteine ligase: coaBC (EI427_11245).
  (R)-4'-Phosphopantothenoyl-L-cysteine => Pantetheine 4'-phosphate. (R)-4'-Phosphopantothenoyl-L-cysteine <=> Pantetheine 4'-phosphate + CO2 (R03269, EC 4.1.1.36). Catalysed by phosphopantothenoylcysteine decarboxylase / phosphopantothenate---cysteine ligase: coaBC.
  Thiamine => Thiamin diphosphate. ATP + Thiamine <=> AMP + Thiamin diphosphate (R00619, EC 2.7.6.2). Catalysed by thiamine pyrophosphokinase: EI427_10840.
  L-Glutamine => Carbamoyl phosphate. 2 ATP + L-Glutamine + HCO3- + H2O <=> 2 ADP + Orthophosphate + L-Glutamate + Carbamoyl phosphate (R00575, EC 6.3.5.5). Catalysed by carbamoyl-phosphate synthase large subunit: EI427_10075.
  Orotidine 5'-phosphate => UMP. Orotidine 5'-phosphate <=> UMP + CO2 (R00965, EC 4.1.1.23). Catalysed by orotidine-5'-phosphate decarboxylase: pyrF (EI427_04895).
  L-Tyrosine => Tyramine. L-Tyrosine <=> Tyramine + CO2 (R00736, EC 4.1.1.25). Catalysed by tyrosine decarboxylase / aspartate 1-decarboxylase: EI427_21825.
  3-Aminopropanal => beta-Alanine. 3-Aminopropanal + NAD+ + H2O <=> beta-Alanine + NADH + H+ (R00904, EC 1.2.1.3). Catalysed by aldehyde dehydrogenase (NAD+): EI427_18685.
  8-Amino-7-(carboxyamino)nonanoate => Dethiobiotin. 8-Amino-7-(carboxyamino)nonanoate + ATP <=> Dethiobiotin + ADP + Orthophosphate (R12934, EC 6.3.3.3). Catalysed by dethiobiotin synthetase: bioD.
  N6-(1,2-Dicarboxyethyl)-AMP => AMP. N6-(1,2-Dicarboxyethyl)-AMP <=> Fumarate + AMP (R01083, EC 4.3.2.2). Catalysed by adenylosuccinate lyase: EI427_08025.
  UMP <=> UDP. ATP + UMP <=> ADP + UDP (R00158, EC 2.7.4.22). Catalysed by uridylate kinase: EI427_13245.
  Heme => Heme O. Heme + H2O + trans,trans-Farnesyl diphosphate <=> Heme O + Diphosphate (R07411, EC 2.5.1.141). Catalysed by heme o synthase: cyoE (EI427_08065).
  GTP => 7,8-Dihydroneopterin 3'-triphosphate. GTP + H2O <=> 7,8-Dihydroneopterin 3'-triphosphate + Formate (R00424, EC 3.5.4.16). Catalysed by GTP cyclohydrolase IA: folE (EI427_01825), folE (EI427_13950).
  7,8-Dihydroneopterin 3'-triphosphate => 6-Pyruvoyltetrahydropterin. 7,8-Dihydroneopterin 3'-triphosphate <=> 6-Pyruvoyltetrahydropterin + Triphosphate (R04286, EC 4.2.3.12). Catalysed by 6-pyruvoyltetrahydropterin/6-carboxytetrahydropterin synthase: EI427_01820, queD (EI427_04780).
  Enzyme N6-(dihydrolipoyl)lysine <=> Enzyme N6-(lipoyl)lysine. Enzyme N6-(dihydrolipoyl)lysine + NAD+ <=> Enzyme N6-(lipoyl)lysine + NADH + H+ (R07618, EC 1.8.1.4). Catalysed by dihydrolipoyl dehydrogenase: lpdA (EI427_09120), lpdA (EI427_20025).
  Pyridoxal <=> Pyridoxal phosphate. ATP + Pyridoxal <=> ADP + Pyridoxal phosphate (R00174, EC 2.7.1.35). Catalysed by pyridoxine kinase: pdxY (EI427_23275).
  Pyridoxine <=> Pyridoxine phosphate. ATP + Pyridoxine <=> ADP + Pyridoxine phosphate (R01909, EC 2.7.1.35). Catalysed by pyridoxine kinase: pdxY.
  3-(4-Hydroxyphenyl)pyruvate => Homogentisate. 3-(4-Hydroxyphenyl)pyruvate + Oxygen <=> Homogentisate + CO2 (R02521, EC 1.13.11.27). Catalysed by 4-hydroxyphenylpyruvate dioxygenase: hppD (EI427_09555).

[Other genes on the map]
  folK (EI427_07430): 2-amino-4-hydroxy-6-hydroxymethyldihydropteridine diphosphokinase [K00950; EC 2.7.6.3]

This pathway is Biosynthesis of cofactors - Flammeovirga pectinis.
KEGG pathway fll01240
Class: Pathway map

[Modules complete in this genome]
  Adenine ribonucleotide biosynthesis, IMP => ADP,ATP (M00049)
  NAD biosynthesis, aspartate => quinolinate => NAD (M00115)
  Pantothenate biosynthesis, valine/L-aspartate => pantothenate (M00119)
  Coenzyme A biosynthesis, pantothenate => CoA (M00120)
  Heme biosynthesis, plants and bacteria, glutamate => heme (M00121)
  Cobalamin biosynthesis, cobyrinate a,c-diamide => cobalamin (M00122)
  Biotin biosynthesis, pimeloyl-ACP/CoA => biotin (M00123)
  Lipoic acid biosynthesis, plants and bacteria, octanoyl-ACP => dihydrolipoyl-E2/H (M00881)
